One subsystem of Generic genome-scale metabolic model of Homo sapiens (QuantitativeBiology/ai-hackathon-humangem), a genome-scale metabolic model of Homo sapiens: 45 reactions and 43 genes.

1. protein xylosyltransferase ([protein]-L-serine), EC 2.4.2.26
   [protein]-L-serine + UDP-xylose → H+ + UDP + Xyl-L-Ser-[protein]  (endoplasmic reticulum)
   Genes: XYLT2 or XYLT1

2. beta-1,4-galactosyltransferase (UDP-galactose), EC 2.4.1.133
   UDP-galactose + Xyl-L-Ser-[protein] → Gal-Xyl-L-Ser-[protein] + H+ + UDP  (Golgi apparatus)
   Genes: B4GALT7

3. beta-1,3-galactosyltransferase (Gal-Xyl-L-Ser-[protein]), EC 2.4.1.134
   Gal-Xyl-L-Ser-[protein] + UDP-galactose → Gal2-Xyl-L-Ser-[protein] + H+ + UDP  (Golgi apparatus)
   Genes: B3GALT6

4. beta-1,3-glucuronyltransferase (Gal2-Xyl-L-Ser-[protein]), EC 2.4.1.135
   Gal2-Xyl-L-Ser-[protein] + UDP-glucuronate → 3-beta-D-glucuronosyl-3-beta-D-galactosyl-4-beta-D-galactosyl-O-beta-D-xylosylprotein + H+ + UDP  (Golgi apparatus)
   Genes: B3GAT1 or B3GAT2 or B3GAT3

5. glucuronylgalactosylproteoglycan 4-beta-N-acetylgalactosaminyltransferase, EC 2.4.1.174
   3-beta-D-glucuronosyl-3-beta-D-galactosyl-4-beta-D-galactosyl-O-beta-D-xylosylprotein + UDP-N-acetyl-D-galactosamine → chondroitin sulfate precursor (GalNAc-GlcA-(Gal)2-Xyl-L-Ser (protein)) + H+ + UDP  (Golgi apparatus)
   Genes: CSGALNACT1 or CSGALNACT2

6. chondroitin 4-sulfotransferase, EC 2.8.2.5, 2.8.2.35
   chondroitin sulfate precursor (GalNAc-GlcA-(Gal)2-Xyl-L-Ser (protein)) + 2 PAPS → chondroitin sulfate A (GalNAc4S-GlcA), B (IdoA2S-GalNAc4S), and E (GalNAc4,6diS-GlcA), precursor 1 + 2 H+ + 2 PAP  (Golgi apparatus)
   Genes: CHST12 or CHST14 or CHST11 or CHST13

7. carbohydrate sulfotransferase, EC 2.8.2.17
   chondroitin sulfate A (GalNAc4S-GlcA), B (IdoA2S-GalNAc4S), and E (GalNAc4,6diS-GlcA), precursor 1 + 2 PAPS → chondroitin sulfate E (GalNAc4,6diS-GlcA), precursor 2 + 2 H+ + 2 PAP  (Golgi apparatus)
   Genes: CHST7

8. glucuronosyl-N-acetylgalactosaminyl-proteoglycan 4-beta-N-acetylgalactosaminyltransferase, EC 2.4.1.175, 2.4.1.226
   chondroitin sulfate E (GalNAc4,6diS-GlcA), precursor 2 + UDP-glucuronate → chondroitin sulfate E (GalNAc4,6diS-GlcA), precursor 3 + H+ + UDP  (Golgi apparatus)
   Genes: CHPF2 or CHPF or CHSY1 or CHSY3

9. N-acetylgalactosaminyl-proteoglycan 3-beta-glucuronosyltransferase, EC 2.4.1.226
   chondroitin sulfate E (GalNAc4,6diS-GlcA), precursor 3 + UDP-N-acetylglucosamine → chondroitin sulfate E (GalNAc4,6diS-GlcA), precursor 4 + H+ + UDP  (Golgi apparatus)
   Genes: CHPF or CHSY1 or CSGALNACT1 or CSGALNACT2 or CHSY3

10. carbohydrate sulfotransferase (chondroitin sulfate E), EC 2.8.2.-
   chondroitin sulfate E (GalNAc4,6diS-GlcA), precursor 4 + PAPS → chondroitin sulfate E (GalNAc4,6diS-GlcA), precursor 5a + H+ + PAP  (Golgi apparatus)
   Genes: CHST12 or CHST14 or CHST11 or CHST13

11. carbohydrate sulfotransferase (chondroitin sulfate E), EC 2.8.2.17
   chondroitin sulfate E (GalNAc4,6diS-GlcA), precursor 5a + PAPS → chondroitin sulfate E (GalNAc4,6diS-GlcA) proteoglycan + H+ + PAP  (Golgi apparatus)
   Genes: CHST7

12. carbohydrate sulfotransferase (chondroitin sulfate E), EC 2.8.2.17, 2.8.2.33
   chondroitin sulfate E (GalNAc4,6diS-GlcA), precursor 4 + PAPS → chondroitin sulfate E (GalNAc4,6diS-GlcA), precursor 5b + H+ + PAP  (Golgi apparatus)
   Genes: CHST3 or CHST7 or CHST15

13. chondroitin sulfate E (GalNAc4,6diS-GlcA), precursor 5b sulfation
   chondroitin sulfate E (GalNAc4,6diS-GlcA), precursor 5b + PAPS → chondroitin sulfate E (GalNAc4,6diS-GlcA) proteoglycan + H+ + PAP  (Golgi apparatus)
   Evidence: PMID 10956661

14. chondroitin sulfate A to chondroitin sulfate A (GalNAc4S-GlcA)... conversion, EC 2.4.1.175, 2.4.1.226
   chondroitin sulfate A (GalNAc4S-GlcA), B (IdoA2S-GalNAc4S), and E (GalNAc4,6diS-GlcA), precursor 1 + UDP-glucuronate → chondroitin sulfate A (GalNAc4S-GlcA) and B (IdoA2S-GalNAc4S), precursor 2 + H+ + UDP  (Golgi apparatus)
   Genes: CHPF2 or CHPF or CHSY1 or CHSY3

15. N-acetylgalactosaminyl-proteoglycan 3-beta-glucuronosyltransferase, EC 2.4.1.226
   chondroitin sulfate A (GalNAc4S-GlcA) and B (IdoA2S-GalNAc4S), precursor 2 + UDP-N-acetylglucosamine → chondroitin sulfate A (GalNAc4S-GlcA) and B (IdoA2S-GalNAc4S), precursor 3 + H+ + UDP  (Golgi apparatus)
   Genes: CHPF or CHSY1 or CSGALNACT1 or CSGALNACT2 or CHSY3

16. chondroitin sulfate A... to chondroitin sulfate B... conversion
   chondroitin sulfate A (GalNAc4S-GlcA) and B (IdoA2S-GalNAc4S), precursor 3 → chondroitin sulfate B (IdoA2S-GalNAc4S), precursor 4  (Golgi apparatus)

17. carbohydrate sulfotransferase (chondroitin sulfate B), EC 2.8.2.5, 2.8.2.35
   chondroitin sulfate B (IdoA2S-GalNAc4S), precursor 4 + PAPS → chondroitin sulfate B (IdoA2S-GalNAc4s), precursor 5 + H+ + PAP  (Golgi apparatus)
   Genes: CHST12 or CHST14 or CHST11 or CHST13

18. chondroitin-glucuronate 5-epimerase (chondroitin sulfate B), EC 5.1.3.19, 2.8.2.-
   chondroitin sulfate B (IdoA2S-GalNAc4s), precursor 5 + PAPS → chondroitin sulfate B - dermatan sulfate (IdoA2S-GalNAc4S) proteoglycan + H+ + PAP  (Golgi apparatus)
   Genes: DSE or UST

19. carbohydrate sulfotransferase, EC 2.8.2.-
   chondroitin sulfate A (GalNAc4S-GlcA) and B (IdoA2S-GalNAc4S), precursor 3 + PAPS → chondroitin sulfate A (GalNAc4S-GlcA) proteoglycan + H+ + PAP  (Golgi apparatus)
   Genes: CHST12 or CHST14 or CHST11 or CHST13

20. chondroitin 6-sulfotransferase, EC 2.8.2.17, 2.8.2.33
   chondroitin sulfate precursor (GalNAc-GlcA-(Gal)2-Xyl-L-Ser (protein)) + 2 PAPS → chondroitin sulfate C (GalNAc6S-GlcA) and D (GlcNAc6S-GlcA2S), precursor 1 + 2 H+ + 2 PAP  (Golgi apparatus)
   Genes: CHST3 or CHST7 or CHST15

21. chondroitin sulfate C (GalNAc6S-GlcA)... sulfation
   chondroitin sulfate C (GalNAc6S-GlcA) and D (GlcNAc6S-GlcA2S), precursor 1 + 2 PAPS → chondroitin sulfate E (GalNAc4,6diS-GlcA), precursor 2 + 2 H+ + 2 PAP  (Golgi apparatus)

22. chondroitin sulfate C (GalNAc6S-GlcA)... to chondroitin sulfate C conversion, EC 2.4.1.175, 2.4.1.226
   chondroitin sulfate C (GalNAc6S-GlcA) and D (GlcNAc6S-GlcA2S), precursor 1 + UDP-glucuronate → chondroitin sulfate C (GalNAc6S-GlcA), precursor 2 + H+ + UDP  (Golgi apparatus)
   Genes: CHPF2 or CHPF or CHSY1 or CHSY3

23. N-acetylgalactosaminyl-proteoglycan 3-beta-glucuronosyltransferase, EC 2.4.1.226
   chondroitin sulfate C (GalNAc6S-GlcA), precursor 2 + UDP-N-acetylglucosamine → chondroitin sulfate C (GalNAc6S-GlcA), precursor 3 + H+ + UDP  (Golgi apparatus)
   Genes: CHPF or CHSY1 or CSGALNACT1 or CSGALNACT2 or CHSY3

24. carbohydrate sulfotransferase (chondroitin sulfate C), EC 2.8.2.17, 2.8.2.33
   chondroitin sulfate C (GalNAc6S-GlcA), precursor 3 + PAPS → chondroitin sulfate C (GalNAc6S-GlcA) proteoglycan + H+ + PAP  (Golgi apparatus)
   Genes: CHST3 or CHST7 or CHST15

25. uronyl 2-sulfotransferase, EC 2.8.2.-
   chondroitin sulfate C (GalNAc6S-GlcA) and D (GlcNAc6S-GlcA2S), precursor 1 + PAPS → chondroitin sulfate D (GlcNAc6S-GlcA2S) precursor 2 + H+ + PAP  (Golgi apparatus)
   Genes: UST

26. chondroitin sulfate D (GlcNAc6S-GlcA2S)... to chondroitin sulfate D conversion, EC 2.4.1.175, 2.4.1.226
   chondroitin sulfate D (GlcNAc6S-GlcA2S) precursor 2 + UDP-glucuronate → chondroitin sulfate D (GlcNAc6S-GlcA2S), precursor 3 + H+ + UDP  (Golgi apparatus)
   Genes: CHPF2 or CHPF or CHSY1 or CHSY3

27. N-acetylgalactosaminyl-proteoglycan 3-beta-glucuronosyltransferase, EC 2.4.1.226
   chondroitin sulfate D (GlcNAc6S-GlcA2S), precursor 3 + UDP-N-acetylglucosamine → chondroitin sulfate D (GlcNAc6S-GlcA2S), precursor 4 + H+ + UDP  (Golgi apparatus)
   Genes: CHPF or CHSY1 or CSGALNACT1 or CSGALNACT2 or CHSY3

28. carbohydrate sulfotransferase (chondroitin sulfate D), EC 2.8.2.17, 2.8.2.33
   chondroitin sulfate D (GlcNAc6S-GlcA2S), precursor 4 + PAPS → chondroitin sulfate D (GlcNAc6S-GlcA2S), precursor 5 + H+ + PAP  (Golgi apparatus)
   Genes: CHST3 or CHST7 or CHST15

29. uronyl 2-sulfotransferase (chondroitin sulfate D (GlcNAc6S-GlcA2S), precursor 5), EC 2.8.2.-
   chondroitin sulfate D (GlcNAc6S-GlcA2S), precursor 5 + PAPS → chondroitin sulfate D (GlcNAc6S-GlcA2S) proteoglycan + H+ + PAP  (Golgi apparatus)
   Genes: UST

30. glucuronosyl-galactosyl-proteoglycan 4-alpha-N-acetylglucosaminyltransferase, EC 2.4.1.223
   3-beta-D-glucuronosyl-3-beta-D-galactosyl-4-beta-D-galactosyl-O-beta-D-xylosylprotein + UDP-N-acetylglucosamine → H+ + heparan sulfate, precursor 1 + UDP  (Golgi apparatus)
   Genes: EXTL3 or EXTL2

31. exostosin glycosyltransferase (heparan sulfate), EC 2.4.1.224, 2.4.1.225
   heparan sulfate, precursor 1 + UDP-glucuronate → H+ + heparan sulfate, precursor 2 + UDP  (Golgi apparatus)
   Genes: EXT2 and EXT1

32. glucuronosyl-galactosyl-proteoglycan 4-alpha-N-acetylglucosaminyltransferase, EC 2.4.1.223, 2.4.1.224, 2.4.1.225
   heparan sulfate, precursor 2 + UDP-N-acetylglucosamine → H+ + heparan sulfate, precursor 3 + UDP  (Golgi apparatus)
   Genes: (EXT2 and EXT1) or EXTL3 or EXTL1

33. exostosin glycosyltransferase (heparan sulfate), EC 2.4.1.224, 2.4.1.225
   heparan sulfate, precursor 3 + UDP-glucuronate → H+ + heparan sulfate, precursor 4 + UDP  (Golgi apparatus)
   Genes: EXT2 and EXT1

34. glucuronosyl-galactosyl-proteoglycan 4-alpha-N-acetylglucosaminyltransferase, EC 2.4.1.223, 2.4.1.224, 2.4.1.225
   heparan sulfate, precursor 4 + UDP-N-acetylglucosamine → H+ + heparan sulfate, precursor 5 + UDP  (Golgi apparatus)
   Genes: (EXT2 and EXT1) or EXTL3 or EXTL1

35. exostosin glycosyltransferase (heparan sulfate), EC 2.4.1.224, 2.4.1.225
   heparan sulfate, precursor 5 + UDP-glucuronate → H+ + heparan sulfate, precursor 6 + UDP  (Golgi apparatus)
   Genes: EXT2 and EXT1

36. glucuronosyl-galactosyl-proteoglycan 4-alpha-N-acetylglucosaminyltransferase, EC 2.4.1.223, 2.4.1.224, 2.4.1.225
   heparan sulfate, precursor 6 + UDP-N-acetylglucosamine → H+ + heparan sulfate, precursor 7 + UDP  (Golgi apparatus)
   Genes: (EXT2 and EXT1) or EXTL3 or EXTL1

37. exostosin glycosyltransferase (heparan sulfate), EC 2.4.1.224, 2.4.1.225
   heparan sulfate, precursor 7 + UDP-glucuronate → H+ + heparan sulfate, precursor 8 + UDP  (Golgi apparatus)
   Genes: EXT2 and EXT1

38. glucuronosyl-galactosyl-proteoglycan 4-alpha-N-acetylglucosaminyltransferase, EC 2.4.1.223, 2.4.1.224, 2.4.1.225
   heparan sulfate, precursor 8 + UDP-N-acetylglucosamine → H+ + heparan sulfate, precursor 9 + UDP  (Golgi apparatus)
   Genes: (EXT2 and EXT1) or EXTL3 or EXTL1

39. [heparan sulfate]-glucosamine N-sulfotransferase (heparan sulfate, precursor 9), EC 2.8.2.8
   4 H2O + heparan sulfate, precursor 9 + 4 PAPS → 4 acetate + 4 H+ + heparan sulfate, precursor 10 + 4 PAP  (Golgi apparatus)
   Genes: NDST1 or NDST4 or NDST3 or NDST2

40. heparosan-N-sulfate-D-glucuronate glucurono-5-epimerase, EC 5.1.3.17
   heparan sulfate, precursor 10 → heparan sulfate, precursor 11  (Golgi apparatus)
   Genes: GLCE

41. heparan sulfate 2-O-sulfotransferase (heparan sulfate, precursor 11), EC 2.8.2.-
   heparan sulfate, precursor 11 + 2 PAPS → 2 H+ + heparan sulfate, precursor 12 + 2 PAP  (Golgi apparatus)
   Genes: HS2ST1

42. heparan sulfate 6-O-sulfotransferase (heparan sulfate, precursor 12), EC 2.8.2.-
   heparan sulfate, precursor 12 + 3 PAPS → 3 H+ + heparan sulfate, precursor 13 + 3 PAP  (Golgi apparatus)
   Genes: HS6ST1 or HS6ST2 or HS6ST3

43. heparan sulfate-glucosamine 3-sulfotransferase (heparan sulfate), EC 2.8.2.23
   heparan sulfate, precursor 13 + PAPS → H+ + heparan sulfate, precursor 14 + PAP  (Golgi apparatus)
   Genes: HS3ST1 or HS3ST4 or HS3ST5

44. heparan sulfate-glucosamine 3-sulfotransferase (heparan sulfate), EC 2.8.2.23, 2.8.2.29
   heparan sulfate, precursor 14 + PAPS → H+ + heparan sulfate, precursor 15 + PAP  (Golgi apparatus)
   Genes: HS3ST2 or HS3ST4 or HS3ST5

45. [heparan sulfate]-glucosamine 3-sulfotransferase 1 (heparan sulfate), EC 2.8.2.23, 2.8.2.30
   heparan sulfate, precursor 15 + PAPS → H+ + heparan sulfate proteoglycan + PAP  (Golgi apparatus)
   Genes: HS3ST1 or HS3ST3B1 or HS3ST3A1 or HS3ST6 or HS3ST4 or HS3ST5

Subsystem: Chondroitin / heparan sulfate biosynthesis